menaquinol-11 biosynthesis in an organism or community that the file does not name
Subsystem of GCA_025147485.1 (dienerlab/2026_strain_course), a genome-scale metabolic model of an organism or community that the file does not name. It holds 3 reactions and 1 gene.

1. rxn04674, EC 2.1.1.163
   S-Adenosyl-L-methionine + Demethylphylloquinone -> H+ + S-Adenosyl-homocysteine + Vitamin K1  (cytosol)
   Genes: CP102263_1_1689

2. S-adenosylmethione:2-demthylmenaquinole methyltransferase (menaquinone 8), EC 2.1.1.163
   S-Adenosyl-L-methionine + 2-Demethylmenaquinol 8 -> H+ + S-Adenosyl-homocysteine + Menaquinol 8  (cytosol)
   Genes: CP102263_1_1689

3. RXN-9220, EC 2.1.1.163
   S-Adenosyl-L-methionine + 2-[(2E,6E,10E,14E,18E)-3,7,11,15,19,23-hexamethyltetracosa-2,6,10,14,18,22-hexaen-1-yl]naphthalene-1,4-diol -> H+ + S-Adenosyl-homocysteine + Menaquinol6  (cytosol)
   Genes: CP102263_1_1689